# Cardiolipin Biosynthesis CL(8:0/i-14:0/15:0/i-17:0) (SMP0386462)

Organism: Homo sapiens
Category: Metabolite Pathway / Metabolic

## Description
Cardiolipin (CL) is an important component of the inner mitochondrial membrane where it constitutes about 20% of the total lipid composition. It is essential for the optimal function of numerous enzymes that are involved in mitochondrial energy metabolism (Wikipedia). Cardiolipin biosynthesis occurs mainly in the mitochondria, but there also exists an alternative synthesis route for CDP-diacylglycerol that takes place in the endoplasmic reticulum. This second route may supplement this pathway. All membrane-localized enzymes are coloured dark green in the image. First, dihydroxyacetone phosphate (or glycerone phosphate) from glycolysis is used by the cytosolic enzyme glycerol-3-phosphate dehydrogenase [NAD(+)] to synthesize sn-glycerol 3-phosphate. Second, the mitochondrial outer membrane enzyme glycerol-3-phosphate acyltransferase esterifies an acyl-group to the sn-1 position of sn-glycerol 3-phosphate to form 1-acyl-sn-glycerol 3-phosphate (lysophosphatidic acid or LPA). Third, the enzyme 1-acyl-sn-glycerol-3-phosphate acyltransferase converts LPA into phosphatidic acid (PA or 1,2-diacyl-sn-glycerol 3-phosphate) by esterifying an acyl-group to the sn-2 position of the glycerol backbone. PA is then transferred to the inner mitochondrial membrane to continue cardiolipin synthesis. Fourth, magnesium-dependent phosphatidate cytidylyltransferase catalyzes the conversion of PA into CDP-diacylglycerol. Fifth, CDP-diacylglycerol--glycerol-3-phosphate 3-phosphatidyltransferase synthesizes phosphatidylglycerophosphate (PGP). Sixth, phosphatidylglycerophosphatase and protein-tyrosine phosphatase dephosphorylates PGP to form phosphatidylglycerol (PG). Last, cardiolipin synthase catalyzes the synthesis of cardiolipin by transferring a phosphatidyl group from a second CDP-diacylglycerol to PG. It requires a divalent metal cation cofactor.

## Reactions among these elements
1. Dihydroxyacetone phosphate + NADH => Glycerol 3-phosphate + NAD; catalysed by Glycerol-3-phosphate dehydrogenase [NAD(+)], cytoplasmic (GPD1)
2. Octanoyl-CoA + Glycerol 3-phosphate => Coenzyme A + LysoPA(8:0/0:0); catalysed by Glycerol-3-phosphate acyltransferase (GPAM)
3. LysoPA(8:0/0:0) + Isotetradecanoyl-CoA => Coenzyme A + PA(8:0/i-14:0); catalysed by 1-Acyl-sn-glycerol-3-phosphate acyltransferase epsilon

## Proteins
Glycerol-3-phosphate dehydrogenase [NAD(+)], cytoplasmic (GPD1, P21695); 1-Acyl-sn-glycerol-3-phosphate acyltransferase epsilon (AGPAT5, Q9NUQ2); Phosphatidate cytidylyltransferase 2 (CDS2, O95674); CDP-diacylglycerol--glycerol-3-phosphate 3-phosphatidyltransferase, mitochondrial (PGS1, Q32NB8); Phosphatidylglycerophosphatase and protein-tyrosine phosphatase 1 (PTPMT1, Q8WUK0); Cardiolipin synthase (CRLS1, Q9UJA2); Glycerol-3-phosphate acyltransferase

## Genes in the diagram
GPAM

## Metabolites
Coenzyme A; Cytidine monophosphate; Cytidine triphosphate; Dihydroxyacetone phosphate; Glycerol 3-phosphate; Hydrogen Ion; Isotetradecanoyl-CoA; LysoPA(8:0/0:0); NAD; NADH; Octanoyl-CoA; PA(8:0/i-14:0); PG(16:0/16:0); Phosphate; Pyrophosphate; Water

## References
PMID 16678169, PMID 21173190, PMID 22409430, PMID 16460752, PMID 24549054, PMID 7772607, PMID 14702039, PMID 17974005